AGORA2 Campylobacter jejuni subsp jejuni 1997 1: genome-scale metabolic model of Campylobacter jejuni subsp jejuni 1997 1 (version 2.01)
AGORA2 reconstructs the metabolism of human-associated microbes: drafts from KBase/ModelSEED refined with the DEMETER pipeline (Heinken et al. 2023, PMID 36658342).

The model has 1340 reactions, 1376 metabolites and 698 genes. Metabolites by compartment: cytosol 1172, extracellular space 102, periplasm 102.

Subsystems (reactions, genes):
- Transport, periplasmatic: 198, 0
- Glycerophospholipid metabolism: 136, 37
- Exchange/demand reaction: 117, 105
- Fatty acid synthesis: 99, 7
- Nucleotide interconversion: 57, 32
- Cell wall biosynthesis: 35, 32
- Lipopolysaccharide biosynthesis: 30, 20
- Folate metabolism: 29, 23
- Arginine and proline metabolism: 28, 31
- Xenobiotics metabolism: 25, 17
- Valine, leucine, and isoleucine metabolism: 23, 15
- Methionine and cysteine metabolism: 20, 21
- Citric acid cycle: 19, 20
- Ubiquinone and other terpenoid-quinone biosynthesis: 19, 8
- Peptide metabolism: 18, 3
- Glycolysis/gluconeogenesis: 17, 19
- Glycine, serine, alanine, and threonine metabolism: 16, 18
- Reactions with no subsystem: 16, 7
- Biotin metabolism: 15, 6
- Lysine metabolism: 15, 21
- Terpenoid backbone biosynthesis: 15, 12
- Flavonoid, isoflavonoid, and polyphenol metabolism: 15, 10
- Vitamin B6 metabolism: 14, 13
- Histidine metabolism: 14, 13
- Pyruvate metabolism: 13, 16
- Tryptophan metabolism: 13, 17
- CoA synthesis: 12, 11
- Pyrimidine synthesis: 12, 13
- NAD metabolism: 12, 11
- Purine catabolism: 11, 7
- Miscellaneous: 11, 14
- Vitamin B12 metabolism: 11, 2
- Purine synthesis: 11, 15
- Vitamin B2 metabolism: 11, 11
- Phenylalanine metabolism: 11, 14
- Aminosugar metabolism: 10, 13
- Thiamine metabolism: 10, 14
- Glutamate metabolism: 10, 12
- Pyrimidine catabolism: 9, 6
- Propanoate metabolism: 9, 14
- Pentose phosphate pathway: 9, 15
- Alanine and aspartate metabolism: 9, 12
- Urea cycle: 8, 8
- Heme synthesis: 8, 9
- Tyrosine metabolism: 7, 11
- Pentose and glucuronate interconversions: 7, 8
- Nucleotide sugar metabolism: 6, 6
- Fructose and mannose metabolism: 6, 10
- Beta-alanine metabolism: 5, 7
- Sulfur metabolism: 5, 7
- Glutathione metabolism: 5, 4
- Drug metabolism: 5, 2
- Glyoxylate and dicarboxylate metabolism: 5, 6
- Inositol phosphate metabolism: 5, 6
- N-glycan degradation: 4, 4
- Atrazine degradation: 4, 3
- Phenylpropanoid biosynthesis: 4, 2
- Galactose metabolism: 4, 10
- O-glycan degradation: 4, 1
- Vitamin A metabolism: 4, 5
- Unassigned: 4, 3
- Zeatin biosynthesis: 3, 3
- Tetrahydrobiopterin metabolism: 3, 3
- Cholesterol metabolism: 3, 2
- Methane metabolism: 3, 2
- Others: 3, 4
- ROS detoxification: 3, 9
- Ascorbate and aldarate metabolism: 2, 3
- Benzoate degradation: 2, 3
- Aminobenzoate degradation: 2, 4
- Fatty acid oxidation: 2, 5
- Nucleotide salvage pathway: 2, 4
- Squalene and cholesterol synthesis: 2, 3
- Bile acid metabolism: 2, 0
- tRNA Charging: 2, 3
- Geraniol degradation: 2, 3
- Taurine and hypotaurine metabolism: 2, 4
- Histone phosphorylation: 2, 4
- Limonene and pinene degradation: 2, 2
- Butanoate metabolism: 1, 1
- Plant polysaccharide degradation: 1, 1
- Steroid metabolism: 1, 1
- Transport, extracellular: 1, 0
- C5-branched dibasic acid metabolism: 1, 2
- Toluene degradation: 1, 1
- Naphthalene degradation: 1, 1
- Cyanoamino acid metabolism: 1, 2
- Oxidative phosphorylation: 1, 2
- Carbon fixation in photosynthetic organisms: 1, 1
- Starch and sucrose metabolism: 1, 3
- Isoquinoline alkaloid biosynthesis: 1, 1
- Selenoamino acid metabolism: 1, 1
- Bile acid synthesis: 1, 2